One subsystem of Path2Models BMID000000142750, a genome-scale metabolic model of Mycoplasma pneumoniae (strain ATCC 15531 / NBRC 14401 / NCTC 10119 / FH): 1 reaction and 1 gene.
The model assigns no subsystems; reactions are grouped by the KEGG pathway of their KEGG reaction, so a group may be only a fragment of its pathway. Arrows are two-way because the pipeline did not curate directions.

- ATP + L-glutamate + tRNA(Glu) <-> diphosphate(3-) + AMP + L-glutamyl-tRNA(Glu) in the intracellular. L-glutamate:tRNA(Glu) ligase (AMP-forming) (EC 6.1.1.17, 6.1.1.24), encoded by MPNE_0790.

Subsystem: Porphyrin and chlorophyll metabolism